One subsystem of jmc_SalMet (jeremymchacon/comets_protocols), a genome-scale metabolic model of an organism or community that the file does not name: 4 reactions.
The model file names no subsystems; reactions are grouped by the subsystem or pathway that their identifiers have in BiGG, VMH, KEGG or MetaCyc, so a group may be only a fragment of its pathway.

- 5-Carboxy-2-oxohept-3-enedioate + H+ → 2-Hydroxyhepta-2-4-dienedioate + CO2 in the cytosol. 5 carboxy 2 oxohept 3 enedioate decarboxylation, no gene assigned.
- 4-Hydroxyphenylacetate + H+ + Nicotinamide adenine dinucleotide - reduced + O2 → 3-4-Dihydroxyphenylacetate + H2O + Nicotinamide adenine dinucleotide in the cytosol. 4 hydroxyphenylacetate 3 monooxygenase nadh (EC 1.14.14.9), no gene assigned.
- 3-4-Dihydroxyphenylacetate + O2 → 2-Hydroxy-5-carboxymethylmuconate-Semialdehyde + H+ in the cytosol. 3 4 dihydroxyphenylacetate 2 3 dioxygenase (EC 1.13.11.15), no gene assigned.
- 2-Hydroxy-5-carboxymethylmuconate-Semialdehyde + H2O + Nicotinamide adenine dinucleotide → 5-Carboxymethyl-2-hydroxymuconate + 2 H+ + Nicotinamide adenine dinucleotide - reduced in the cytosol. 4 carboxy 2 hydroxymuconate 6 semialdehyde dehydrogenase (EC 1.1.1.312, 1.2.1.60), no gene assigned.

Subsystem: 4 hydroxyphenylacetate catabolism